AGORA2 Cutibacterium acnes HL087PA2: Fatty acid synthesis
Organism: Cutibacterium acnes HL087PA2
117 reactions and 10 genes.

1. 2-methylpropionyl-ACPmalonyl-[acyl-carrier-protein] C-acyltransferase (decarboxylating) (3OAS2M3), EC 2.3.1.41
   2-methylpropionyl-ACP,isobutyryl-ACP + proton + Malonyl-[acyl-carrier protein] => 4-methyl-3-oxo-pentanoyl-ACP + acyl carrier protein + Carbon dioxide  (cytosol)
   Genes: HMPREF9580_RS05480 and HMPREF9580_RS05490
   MetaNetX MNXR47568

2. 4-methyl-3-oxo-pentanoyl-ACPNADP+ oxidoreductase (3OAR4M5), EC 1.1.1.100
   4-methyl-3-oxo-pentanoyl-ACP + proton + Nicotinamide adenine dinucleotide phosphate - reduced <=> 4-methyl-3-hydroxy-pentanoyl-ACP + Nicotinamide adenine dinucleotide phosphate  (cytosol)
   Genes: HMPREF9580_RS02350 or HMPREF9580_RS07305 or HMPREF9580_RS10665
   MetaNetX MNXR27684

3. 3-methylbutanoyl-ACPmalonyl-[acyl-carrier-protein] C-acyltransferase (decarboxylating) (3OAS3M4), EC 2.3.1.41
   3-methylbutanoyl-ACP,isovaleryl-ACP + proton + Malonyl-[acyl-carrier protein] => 5-methyl-3-oxo-hexanoyl-ACP + acyl carrier protein + Carbon dioxide  (cytosol)
   Genes: HMPREF9580_RS05490 and HMPREF9580_RS05480
   MetaNetX MNXR47561

4. 5-methyl-3-oxo-hexanoyl-ACPNADP+ oxidoreductase (3OAR5M6), EC 1.1.1.100
   5-methyl-3-oxo-hexanoyl-ACP + proton + Nicotinamide adenine dinucleotide phosphate - reduced <=> 5-methyl-3-hydroxy-hexanoyl-ACP + Nicotinamide adenine dinucleotide phosphate  (cytosol)
   Genes: HMPREF9580_RS02350 or HMPREF9580_RS07305 or HMPREF9580_RS10665
   MetaNetX MNXR27659

5. 5-methyl-3-hydroxy-hexanoyl-ACP hydro-lyase (3HAD5M6), EC 4.2.1.59
   5-methyl-3-hydroxy-hexanoyl-ACP => 5-methyl-trans-hex-2-enoyl-ACP + Water  (cytosol)
   MetaNetX MNXR27660

6. 5-methyl-trans-hex-2-enoyl-ACPNAD+ oxidoreductase (A-specific) (EAR5M6x), EC 1.3.1.9
   5-methyl-trans-hex-2-enoyl-ACP + proton + Nicotinamide adenine dinucleotide - reduced => 5-methyl-hexanoyl-ACP + Nicotinamide adenine dinucleotide  (cytosol)
   Genes: HMPREF9580_RS07310
   MetaNetX MNXR27713

7. 5-methyl-hexanoyl-ACPmalonyl-[acyl-carrier-protein] C-acyltransferase (decarboxylating) (3OAS5M6), EC 2.3.1.41
   5-methyl-hexanoyl-ACP + proton + Malonyl-[acyl-carrier protein] => 7-methyl-3-oxo-octanoyl-ACP + acyl carrier protein + Carbon dioxide  (cytosol)
   Genes: HMPREF9580_RS05490 and HMPREF9580_RS05480
   MetaNetX MNXR47562

8. 7-methyl-3-oxo-octanoyl-ACPNADP+ oxidoreductase (3OAR7M8), EC 1.1.1.100
   7-methyl-3-oxo-octanoyl-ACP + proton + Nicotinamide adenine dinucleotide phosphate - reduced <=> 7-methyl-3-hydroxy-octanoyl-ACP + Nicotinamide adenine dinucleotide phosphate  (cytosol)
   Genes: HMPREF9580_RS10665 or HMPREF9580_RS07305 or HMPREF9580_RS02350
   MetaNetX MNXR27663

9. 7-methyl-3-hydroxy-octanoyl-ACP hydro-lyase (3HAD7M8), EC 4.2.1.59
   7-methyl-3-hydroxy-octanoyl-ACP => 7-methyl-trans-oct-2-enoyl-ACP + Water  (cytosol)
   MetaNetX MNXR27664

10. 7-methyl-trans-oct-2-enoyl-ACPNAD+ oxidoreductase (A-specific) (EAR7M8x), EC 1.3.1.9
   7-methyl-trans-oct-2-enoyl-ACP + proton + Nicotinamide adenine dinucleotide - reduced => 7-methyl-octanoyl-ACP + Nicotinamide adenine dinucleotide  (cytosol)
   Genes: HMPREF9580_RS07310
   MetaNetX MNXR27714

11. 7-methyl-octanoyl-ACPmalonyl-[acyl-carrier-protein] C-acyltransferase (decarboxylating) (3OAS7M8), EC 2.3.1.41
   7-methyl-octanoyl-ACP + proton + Malonyl-[acyl-carrier protein] => 9-methyl-3-oxo-decanoyl-ACP + acyl carrier protein + Carbon dioxide  (cytosol)
   Genes: HMPREF9580_RS05490 and HMPREF9580_RS05480
   MetaNetX MNXR47563

12. 9-methyl-3-oxo-decanoyl-ACPNADP+ oxidoreductase (3OAR9M10), EC 1.1.1.100
   9-methyl-3-oxo-decanoyl-ACP + proton + Nicotinamide adenine dinucleotide phosphate - reduced <=> 9-methyl-3-hydroxy-decanoyl-ACP + Nicotinamide adenine dinucleotide phosphate  (cytosol)
   Genes: HMPREF9580_RS10665 or HMPREF9580_RS02350 or HMPREF9580_RS07305
   MetaNetX MNXR27667

13. 9-methyl-3-hydroxy-decanoyl-ACP hydro-lyase (3HAD9M10), EC 4.2.1.59
   9-methyl-3-hydroxy-decanoyl-ACP => 9-methyl-trans-dec-2-enoyl-ACP + Water  (cytosol)
   MetaNetX MNXR27668

14. 9-methyl-trans-dec-2-enoyl-ACPNAD+ oxidoreductase (A-specific) (EAR9M10x), EC 1.3.1.9
   9-methyl-trans-dec-2-enoyl-ACP + proton + Nicotinamide adenine dinucleotide - reduced => 9-methyl-decanoyl-ACP + Nicotinamide adenine dinucleotide  (cytosol)
   Genes: HMPREF9580_RS07310
   MetaNetX MNXR27715

15. 9-methyl-decanoyl-ACPmalonyl-[acyl-carrier-protein] C-acyltransferase (decarboxylating) (3OAS9M10), EC 2.3.1.41
   9-methyl-decanoyl-ACP + proton + Malonyl-[acyl-carrier protein] => 11-methyl-3-oxo-dodecanoyl-ACP + acyl carrier protein + Carbon dioxide  (cytosol)
   Genes: HMPREF9580_RS05490 and HMPREF9580_RS05480
   MetaNetX MNXR47564

16. 11-methyl-3-oxo-dodecanoyl-ACPNADP+ oxidoreductase (3OAR11M12), EC 1.1.1.100
   11-methyl-3-oxo-dodecanoyl-ACP + proton + Nicotinamide adenine dinucleotide phosphate - reduced <=> 11-methyl-3-hydroxy-dodecanoyl-ACP + Nicotinamide adenine dinucleotide phosphate  (cytosol)
   Genes: HMPREF9580_RS02350 or HMPREF9580_RS07305 or HMPREF9580_RS10665
   MetaNetX MNXR27671

17. 11-methyl-3-hydroxy-dodecanoyl-ACP hydro-lyase (3HAD11M12), EC 4.2.1.59
   11-methyl-3-hydroxy-dodecanoyl-ACP => 11-methyl-trans-dodec-2-enoyl-ACP + Water  (cytosol)
   MetaNetX MNXR27672

18. 11-methyl-trans-dodec-2-enoyl-ACPNAD+ oxidoreductase (A-specific) (EAR11M12x), EC 1.3.1.9
   11-methyl-trans-dodec-2-enoyl-ACP + proton + Nicotinamide adenine dinucleotide - reduced => 11-methyl-dodecanoyl-ACP + Nicotinamide adenine dinucleotide  (cytosol)
   Genes: HMPREF9580_RS07310
   MetaNetX MNXR27716

19. 11-methyl-dodecanoyl-ACPmalonyl-[acyl-carrier-protein] C-acyltransferase (decarboxylating) (3OAS11M12), EC 2.3.1.41
   11-methyl-dodecanoyl-ACP + proton + Malonyl-[acyl-carrier protein] => 13-methyl-3-oxo-tetra-decanoyl-ACP + acyl carrier protein + Carbon dioxide  (cytosol)
   Genes: HMPREF9580_RS05490 and HMPREF9580_RS05480
   MetaNetX MNXR47565

20. 13-methyl-3-oxo-tetra-decanoyl-ACPNADP+ oxidoreductase (3OAR13M14), EC 1.1.1.100
   13-methyl-3-oxo-tetra-decanoyl-ACP + proton + Nicotinamide adenine dinucleotide phosphate - reduced <=> 13-methyl-3-hydroxy-tetra-decanoyl-ACP + Nicotinamide adenine dinucleotide phosphate  (cytosol)
   Genes: HMPREF9580_RS07305 or HMPREF9580_RS02350 or HMPREF9580_RS10665
   MetaNetX MNXR27675

21. 13-methyl-3-hydroxy-tetra-decanoyl-ACP hydro-lyase (3HAD13M14), EC 4.2.1.59
   13-methyl-3-hydroxy-tetra-decanoyl-ACP => 13-methyl-trans-tetra-dec-2-enoyl-ACP + Water  (cytosol)
   MetaNetX MNXR27676

22. 13-methyl-trans-tetra-dec-2-enoyl-ACPNAD+ oxidoreductase (A-specific) (EAR13M14x), EC 1.3.1.9
   13-methyl-trans-tetra-dec-2-enoyl-ACP + proton + Nicotinamide adenine dinucleotide - reduced => 13-methyl-tetra-decanoyl-ACP + Nicotinamide adenine dinucleotide  (cytosol)
   Genes: HMPREF9580_RS07310
   MetaNetX MNXR27717

23. 13-methyl-tetra-decanoyl-ACPmalonyl-[acyl-carrier-protein] C-acyltransferase (decarboxylating) (3OAS13M14), EC 2.3.1.41
   13-methyl-tetra-decanoyl-ACP + proton + Malonyl-[acyl-carrier protein] => 15-methyl-3-oxo-hexa-decanoyl-ACP + acyl carrier protein + Carbon dioxide  (cytosol)
   Genes: HMPREF9580_RS05480 and HMPREF9580_RS05490
   MetaNetX MNXR47566

24. 15-methyl-3-oxo-hexa-decanoyl-ACPNADP+ oxidoreductase (3OAR15M16), EC 1.1.1.100
   15-methyl-3-oxo-hexa-decanoyl-ACP + proton + Nicotinamide adenine dinucleotide phosphate - reduced <=> 15-methyl-3-hydroxy-hexa-decanoyl-ACP + Nicotinamide adenine dinucleotide phosphate  (cytosol)
   Genes: HMPREF9580_RS10665 or HMPREF9580_RS07305 or HMPREF9580_RS02350
   MetaNetX MNXR27679

25. 15-methyl-3-hydroxy-hexa-decanoyl-ACP hydro-lyase (3HAD15M16), EC 4.2.1.59
   15-methyl-3-hydroxy-hexa-decanoyl-ACP => 15-methyl-trans-hexa-dec-2-enoyl-ACP + Water  (cytosol)
   MetaNetX MNXR27680

26. 15-methyl-trans-hexa-dec-2-enoyl-ACPNAD+ oxidoreductase (A-specific) (EAR15M16x), EC 1.3.1.9
   15-methyl-trans-hexa-dec-2-enoyl-ACP + proton + Nicotinamide adenine dinucleotide - reduced => 15-methyl-hexa-decanoyl-ACP + Nicotinamide adenine dinucleotide  (cytosol)
   Genes: HMPREF9580_RS07310
   MetaNetX MNXR27718

27. 4-methyl-3-oxo-hexanoyl-ACPmalonyl-[acyl-carrier-protein] C-acyltransferase (decarboxylating) (3OAS4M3O6), EC 2.3.1.41
   2-methylbutanoyl-ACP,2-methylbutyryl-ACP + proton + Malonyl-[acyl-carrier protein] => 4-methyl-3-oxo-hexanoyl-ACP + acyl carrier protein + Carbon dioxide  (cytosol)
   Genes: HMPREF9580_RS05490 and HMPREF9580_RS05480
   MetaNetX MNXR47554

28. 4-methyl-3-oxo-hexanoyl-ACPNADP+ oxidoreductase (3OAR4M6), EC 1.1.1.100
   4-methyl-3-oxo-hexanoyl-ACP + proton + Nicotinamide adenine dinucleotide phosphate - reduced <=> 4-methyl-3-hydroxy-hexanoyl-ACP + Nicotinamide adenine dinucleotide phosphate  (cytosol)
   Genes: HMPREF9580_RS07305 or HMPREF9580_RS02350 or HMPREF9580_RS10665
   MetaNetX MNXR27634

29. 4-methyl-3-hydroxy-hexanoyl-ACP hydro-lyase (3HAD4M6), EC 4.2.1.59
   4-methyl-3-hydroxy-hexanoyl-ACP => 4-methyl-trans-hex-2-enoyl-ACP + Water  (cytosol)
   MetaNetX MNXR27635

30. 4-methyl-trans-hex-2-enoyl-ACPNAD+ oxidoreductase (A-specific) (EAR4M6x), EC 1.3.1.9
   4-methyl-trans-hex-2-enoyl-ACP + proton + Nicotinamide adenine dinucleotide - reduced => 4-methyl-hexanoyl-ACP + Nicotinamide adenine dinucleotide  (cytosol)
   Genes: HMPREF9580_RS07310
   MetaNetX MNXR27707

31. 4-methyl-hexanoyl-ACPmalonyl-[acyl-carrier-protein] C-acyltransferase (decarboxylating) (3OAS4M6), EC 2.3.1.41
   4-methyl-hexanoyl-ACP + proton + Malonyl-[acyl-carrier protein] => 6-methyl-3-oxo-octanoyl-ACP + acyl carrier protein + Carbon dioxide  (cytosol)
   Genes: HMPREF9580_RS05480 and HMPREF9580_RS05490
   MetaNetX MNXR47555

32. 6-methyl-3-oxo-octanoyl-ACPNADP+ oxidoreductase (3OAR6M8), EC 1.1.1.100
   6-methyl-3-oxo-octanoyl-ACP + proton + Nicotinamide adenine dinucleotide phosphate - reduced <=> 6-methyl-3-hydroxy-octanoyl-ACP + Nicotinamide adenine dinucleotide phosphate  (cytosol)
   Genes: HMPREF9580_RS02350 or HMPREF9580_RS07305 or HMPREF9580_RS10665
   MetaNetX MNXR27638

33. 6-methyl-3-hydroxy-octanoyl-ACP hydro-lyase (3HAD6M8), EC 4.2.1.59
   6-methyl-3-hydroxy-octanoyl-ACP => 6-methyl-trans-oct-2-enoyl-ACP + Water  (cytosol)
   MetaNetX MNXR27639

34. 6-methyl-trans-oct-2-enoyl-ACPNAD+ oxidoreductase (A-specific) (EAR6M8x), EC 1.3.1.9
   6-methyl-trans-oct-2-enoyl-ACP + proton + Nicotinamide adenine dinucleotide - reduced => 6-methyl-octanoyl-ACP + Nicotinamide adenine dinucleotide  (cytosol)
   Genes: HMPREF9580_RS07310
   MetaNetX MNXR27708

35. 6-methyl-octanoyl-ACPmalonyl-[acyl-carrier-protein] C-acyltransferase (decarboxylating) (3OAS6M8), EC 2.3.1.41
   6-methyl-octanoyl-ACP + proton + Malonyl-[acyl-carrier protein] => 8-methyl-3-oxo-decanoyl-ACP + acyl carrier protein + Carbon dioxide  (cytosol)
   Genes: HMPREF9580_RS05490 and HMPREF9580_RS05480
   MetaNetX MNXR47556

36. 8-methyl-3-oxo-decanoyl-ACPNADP+ oxidoreductase (3OAR8M10), EC 1.1.1.100
   8-methyl-3-oxo-decanoyl-ACP + proton + Nicotinamide adenine dinucleotide phosphate - reduced <=> 8-methyl-3-hydroxy-decanoyl-ACP + Nicotinamide adenine dinucleotide phosphate  (cytosol)
   Genes: HMPREF9580_RS10665 or HMPREF9580_RS02350 or HMPREF9580_RS07305
   MetaNetX MNXR27642

37. 8-methyl-3-hydroxy-decanoyl-ACP hydro-lyase (3HAD8M10), EC 4.2.1.59
   8-methyl-3-hydroxy-decanoyl-ACP => 8-methyl-trans-dec-2-enoyl-ACP + Water  (cytosol)
   MetaNetX MNXR27643

38. 8-methyl-trans-dec-2-enoyl-ACPNAD+ oxidoreductase (A-specific) (EAR8M10x), EC 1.3.1.9
   8-methyl-trans-dec-2-enoyl-ACP + proton + Nicotinamide adenine dinucleotide - reduced => 8-methyl-decanoyl-ACP + Nicotinamide adenine dinucleotide  (cytosol)
   Genes: HMPREF9580_RS07310
   MetaNetX MNXR27709

39. 8-methyl-decanoyl-ACPmalonyl-[acyl-carrier-protein] C-acyltransferase (decarboxylating) (3OAS8M10), EC 2.3.1.41
   8-methyl-decanoyl-ACP + proton + Malonyl-[acyl-carrier protein] => 10-methyl-3-oxo-dodecanoyl-ACP + acyl carrier protein + Carbon dioxide  (cytosol)
   Genes: HMPREF9580_RS05480 and HMPREF9580_RS05490
   MetaNetX MNXR47557

40. 10-methyl-3-oxo-dodecanoyl-ACPNADP+ oxidoreductase (3OAR10M12), EC 1.1.1.100
   10-methyl-3-oxo-dodecanoyl-ACP + proton + Nicotinamide adenine dinucleotide phosphate - reduced <=> 10-methyl-3-hydroxy-dodecanoyl-ACP + Nicotinamide adenine dinucleotide phosphate  (cytosol)
   Genes: HMPREF9580_RS02350 or HMPREF9580_RS07305 or HMPREF9580_RS10665
   MetaNetX MNXR27646

41. 10-methyl-3-hydroxy-dodecanoyl-ACP hydro-lyase (3HAD10M12), EC 4.2.1.59
   10-methyl-3-hydroxy-dodecanoyl-ACP => 10-methyl-trans-dodec-2-enoyl-ACP + Water  (cytosol)
   MetaNetX MNXR27647

42. 10-methyl-trans-dodec-2-enoyl-ACPNAD+ oxidoreductase (A-specific) (EAR10M12x), EC 1.3.1.9
   10-methyl-trans-dodec-2-enoyl-ACP + proton + Nicotinamide adenine dinucleotide - reduced => 10-methyl-dodecanoyl-ACP + Nicotinamide adenine dinucleotide  (cytosol)
   Genes: HMPREF9580_RS07310
   MetaNetX MNXR27710

43. 10-methyl-dodecanoyl-ACPmalonyl-[acyl-carrier-protein] C-acyltransferase (decarboxylating) (3OAS10M12), EC 2.3.1.41
   10-methyl-dodecanoyl-ACP + proton + Malonyl-[acyl-carrier protein] => 12-methyl-3-oxo-tetra-decanoyl-ACP + acyl carrier protein + Carbon dioxide  (cytosol)
   Genes: HMPREF9580_RS05480 and HMPREF9580_RS05490
   MetaNetX MNXR47558

44. 12-methyl-3-oxo-tetra-decanoyl-ACPNADP+ oxidoreductase (3OAR12M14), EC 1.1.1.100
   12-methyl-3-oxo-tetra-decanoyl-ACP + proton + Nicotinamide adenine dinucleotide phosphate - reduced <=> 12-methyl-3-hydroxy-tetra-decanoyl-ACP + Nicotinamide adenine dinucleotide phosphate  (cytosol)
   Genes: HMPREF9580_RS10665 or HMPREF9580_RS02350 or HMPREF9580_RS07305
   MetaNetX MNXR27650

45. 12-methyl-3-hydroxy-tetra-decanoyl-ACP hydro-lyase (3HAD12M14), EC 4.2.1.59
   12-methyl-3-hydroxy-tetra-decanoyl-ACP => 12-methyl-trans-tetra-dec-2-enoyl-ACP + Water  (cytosol)
   MetaNetX MNXR27651

46. 12-methyl-trans-tetra-dec-2-enoyl-ACPNAD+ oxidoreductase (A-specific) (EAR12M14x), EC 1.3.1.9
   12-methyl-trans-tetra-dec-2-enoyl-ACP + proton + Nicotinamide adenine dinucleotide - reduced => 12-methyl-tetra-decanoyl-ACP + Nicotinamide adenine dinucleotide  (cytosol)
   Genes: HMPREF9580_RS07310
   MetaNetX MNXR27711

47. 12-methyl-tetra-decanoyl-ACPmalonyl-[acyl-carrier-protein] C-acyltransferase (decarboxylating) (3OAS12M14), EC 2.3.1.41
   12-methyl-tetra-decanoyl-ACP + proton + Malonyl-[acyl-carrier protein] => 14-methyl-3-oxo-hexa-decanoyl-ACP + acyl carrier protein + Carbon dioxide  (cytosol)
   Genes: HMPREF9580_RS05480 and HMPREF9580_RS05490
   MetaNetX MNXR47559

48. 14-methyl-3-oxo-hexa-decanoyl-ACPNADP+ oxidoreductase (3OAR14M16), EC 1.1.1.100
   14-methyl-3-oxo-hexa-decanoyl-ACP + proton + Nicotinamide adenine dinucleotide phosphate - reduced <=> 14-methyl-3-hydroxy-hexa-decanoyl-ACP + Nicotinamide adenine dinucleotide phosphate  (cytosol)
   Genes: HMPREF9580_RS02350 or HMPREF9580_RS07305 or HMPREF9580_RS10665
   MetaNetX MNXR27654

49. 14-methyl-3-hydroxy-hexa-decanoyl-ACP hydro-lyase (3HAD14M16), EC 4.2.1.59
   14-methyl-3-hydroxy-hexa-decanoyl-ACP => 14-methyl-trans-hexa-dec-2-enoyl-ACP + Water  (cytosol)
   MetaNetX MNXR27655

50. 14-methyl-trans-hexa-dec-2-enoyl-ACPNAD+ oxidoreductase (A-specific) (EAR14M16x), EC 1.3.1.9
   14-methyl-trans-hexa-dec-2-enoyl-ACP + proton + Nicotinamide adenine dinucleotide - reduced => 14-methyl-hexa-decanoyl-ACP + Nicotinamide adenine dinucleotide  (cytosol)
   Genes: HMPREF9580_RS07310
   MetaNetX MNXR27712

51. 10-methyl-trans-undec-2-enoyl-ACPNAD+ oxidoreductase (A-specific) (EAR10M11x), EC 1.3.1.9
   10-methyl-trans-undec-2-enoyl-ACP + proton + Nicotinamide adenine dinucleotide - reduced => 10-methyl-undecanoyl-ACP + Nicotinamide adenine dinucleotide  (cytosol)
   Genes: HMPREF9580_RS07310
   MetaNetX MNXR27722

52. 10-methyl-undecanoyl-ACPmalonyl-[acyl-carrier-protein] C-acyltransferase (decarboxylating) (3OAS10M11), EC 2.3.1.41
   10-methyl-undecanoyl-ACP + proton + Malonyl-[acyl-carrier protein] => 12-methyl-3-oxo-tridecanoyl-ACP + acyl carrier protein + Carbon dioxide  (cytosol)
   Genes: HMPREF9580_RS05480 and HMPREF9580_RS05490
   MetaNetX MNXR47572

53. 12-methyl-3-oxo-tridecanoyl-ACPNADP+ oxidoreductase (3OAR12M13), EC 1.1.1.100
   12-methyl-3-oxo-tridecanoyl-ACP + proton + Nicotinamide adenine dinucleotide phosphate - reduced <=> 12-methyl-3-hydroxy-tridecanoyl-ACP + Nicotinamide adenine dinucleotide phosphate  (cytosol)
   Genes: HMPREF9580_RS07305 or HMPREF9580_RS02350 or HMPREF9580_RS10665
   MetaNetX MNXR27700

54. 12-methyl-trans-tridec-2-enoyl-ACPNAD+ oxidoreductase (A-specific) (EAR12M13x), EC 1.3.1.9
   12-methyl-trans-tridec-2-enoyl-ACP + proton + Nicotinamide adenine dinucleotide - reduced => 12-methyl-tridecanoyl-ACP + Nicotinamide adenine dinucleotide  (cytosol)
   Genes: HMPREF9580_RS07310
   MetaNetX MNXR27723

55. 12-methyl-tridecanoyl-ACPmalonyl-[acyl-carrier-protein] C-acyltransferase (decarboxylating) (3OAS12M13), EC 2.3.1.41
   12-methyl-tridecanoyl-ACP + proton + Malonyl-[acyl-carrier protein] => 14-methyl-3-oxo-pentadecanoyl-ACP + acyl carrier protein + Carbon dioxide  (cytosol)
   Genes: HMPREF9580_RS05480 and HMPREF9580_RS05490
   MetaNetX MNXR47573

56. 14-methyl-3-oxo-pentadecanoyl-ACPNADP+ oxidoreductase (3OAR14M15), EC 1.1.1.100
   14-methyl-3-oxo-pentadecanoyl-ACP + proton + Nicotinamide adenine dinucleotide phosphate - reduced <=> 14-methyl-3-hydroxy-pentadecanoyl-ACP + Nicotinamide adenine dinucleotide phosphate  (cytosol)
   Genes: HMPREF9580_RS02350 or HMPREF9580_RS07305 or HMPREF9580_RS10665
   MetaNetX MNXR27704

57. 14-methyl-trans-pentadec-2-enoyl-ACPNAD+ oxidoreductase (A-specific) (EAR14M15x), EC 1.3.1.9
   14-methyl-trans-pentadec-2-enoyl-ACP + proton + Nicotinamide adenine dinucleotide - reduced => 14-methyl-pentadecanoyl-ACP + Nicotinamide adenine dinucleotide  (cytosol)
   Genes: HMPREF9580_RS07310
   MetaNetX MNXR27724

58. 4-methyl-trans-pent-2-enoyl-ACPNAD+ oxidoreductase (A-specific) (EAR4M5x), EC 1.3.1.9
   4-methyl-trans-pent-2-enoyl-ACP + proton + Nicotinamide adenine dinucleotide - reduced => 4-methyl-pentanoyl-ACP + Nicotinamide adenine dinucleotide  (cytosol)
   Genes: HMPREF9580_RS07310
   MetaNetX MNXR27719

59. 4-methyl-pentanoyl-ACPmalonyl-[acyl-carrier-protein] C-acyltransferase (decarboxylating) (3OAS4M5), EC 2.3.1.41
   4-methyl-pentanoyl-ACP + proton + Malonyl-[acyl-carrier protein] => 6-methyl-3-oxo-heptanoyl-ACP + acyl carrier protein + Carbon dioxide  (cytosol)
   Genes: HMPREF9580_RS05480 and HMPREF9580_RS05490
   MetaNetX MNXR47569

60. 6-methyl-3-oxo-heptanoyl-ACPNADP+ oxidoreductase (3OAR6M7), EC 1.1.1.100
   6-methyl-3-oxo-heptanoyl-ACP + proton + Nicotinamide adenine dinucleotide phosphate - reduced <=> 6-methyl-3-hydroxy-heptanoyl-ACP + Nicotinamide adenine dinucleotide phosphate  (cytosol)
   Genes: HMPREF9580_RS10665 or HMPREF9580_RS07305 or HMPREF9580_RS02350
   MetaNetX MNXR27688

61. 6-methyl-trans-hept-2-enoyl-ACPNAD+ oxidoreductase (A-specific) (EAR6M7x), EC 1.3.1.9
   6-methyl-trans-hept-2-enoyl-ACP + proton + Nicotinamide adenine dinucleotide - reduced => 6-methyl-heptanoyl-ACP + Nicotinamide adenine dinucleotide  (cytosol)
   Genes: HMPREF9580_RS07310
   MetaNetX MNXR27720

62. 6-methyl-heptanoyl-ACPmalonyl-[acyl-carrier-protein] C-acyltransferase (decarboxylating) (3OAS6M7), EC 2.3.1.41
   6-methyl-heptanoyl-ACP + proton + Malonyl-[acyl-carrier protein] => 8-methyl-3-oxo-nonanoyl-ACP + acyl carrier protein + Carbon dioxide  (cytosol)
   Genes: HMPREF9580_RS05490 and HMPREF9580_RS05480
   MetaNetX MNXR47570

63. 8-methyl-3-oxo-nonanoyl-ACPNADP+ oxidoreductase (3OAR8M9), EC 1.1.1.100
   8-methyl-3-oxo-nonanoyl-ACP + proton + Nicotinamide adenine dinucleotide phosphate - reduced <=> 8-methyl-3-hydroxy-nonanoyl-ACP + Nicotinamide adenine dinucleotide phosphate  (cytosol)
   Genes: HMPREF9580_RS07305 or HMPREF9580_RS02350 or HMPREF9580_RS10665
   MetaNetX MNXR27692

64. 8-methyl-trans-non-2-enoyl-ACPNAD+ oxidoreductase (A-specific) (EAR8M9x), EC 1.3.1.9
   8-methyl-trans-non-2-enoyl-ACP + proton + Nicotinamide adenine dinucleotide - reduced => 8-methyl-nonanoyl-ACP + Nicotinamide adenine dinucleotide  (cytosol)
   Genes: HMPREF9580_RS07310
   MetaNetX MNXR27721

65. 8-methyl-nonanoyl-ACPmalonyl-[acyl-carrier-protein] C-acyltransferase (decarboxylating) (3OAS8M9), EC 2.3.1.41
   8-methyl-nonanoyl-ACP + proton + Malonyl-[acyl-carrier protein] => 10-methyl-3-oxo-undecanoyl-ACP + acyl carrier protein + Carbon dioxide  (cytosol)
   Genes: HMPREF9580_RS05480 and HMPREF9580_RS05490
   MetaNetX MNXR47571

66. 10-methyl-3-oxo-undecanoyl-ACPNADP+ oxidoreductase (3OAR10M11), EC 1.1.1.100
   10-methyl-3-oxo-undecanoyl-ACP + proton + Nicotinamide adenine dinucleotide phosphate - reduced <=> 10-methyl-3-hydroxy-undecanoyl-ACP + Nicotinamide adenine dinucleotide phosphate  (cytosol)
   Genes: HMPREF9580_RS10665 or HMPREF9580_RS02350 or HMPREF9580_RS07305
   MetaNetX MNXR27696

67. 3-hydroxyacyl-CoA dehydratase (3-hydroxybutanoyl-CoA) (ECOAH1), EC 4.2.1.17
   (S)-3-hydroxybutanoyl-CoA(4-) <=> crotonoyl-CoA(4-) + Water  (cytosol)
   Genes: WP_002515985.1
   MetaNetX MNXR1863

68. 3-hydroxyacyl-CoA dehydratase (3-hydroxyisobutyryl-CoA) (ECOAH12), EC 4.2.1.17
   2-Methylprop-2-enoyl-CoA + Water => (S)-3-Hydroxyisobutyryl-CoA  (cytosol)
   Genes: WP_002515985.1
   MetaNetX MNXR32870

69. 3-hydroxyacyl-CoA dehydratase (3-hydroxyoctanoyl-CoA) (ECOAH3), EC 4.2.1.17
   (S)-3-Hydroxyoctanoyl-CoA <=> Water + trans-Oct-2-enoyl-CoA  (cytosol)
   Genes: WP_002515985.1
   MetaNetX MNXR1867

70. 3-hydroxyacyl-CoA dehydratase (3-hydroxydecanoyl-CoA) (ECOAH4), EC 4.2.1.17
   (S)-3-Hydroxydecanoyl-CoA <=> trans-Dec-2-enoyl-CoA + Water  (cytosol)
   Genes: WP_002515985.1
   MetaNetX MNXR1868

71. 3-hydroxyacyl-CoA dehydratase (3-hydroxydodecanoyl-CoA) (ECOAH5), EC 4.2.1.17
   (S)-3-Hydroxydodecanoyl-CoA <=> trans-Dodec-2-enoyl-CoA + Water  (cytosol)
   Genes: WP_002515985.1
   MetaNetX MNXR1869

72. 3-hydroxyacyl-CoA dehydratase (3-hydroxytetradecanoyl-CoA) (ECOAH6), EC 4.2.1.17
   (S)-3-Hydroxytetradecanoyl-CoA <=> Water + trans-Tetradec-2-enoyl-CoA  (cytosol)
   Genes: WP_002515985.1
   MetaNetX MNXR1870

73. 3-hydroxyacyl-CoA dehydratase (3-hydroxyhexadecanoyl-CoA) (ECOAH7), EC 4.2.1.17
   (S)-3-Hydroxyhexadecanoyl-CoA <=> Water + trans-Hexadec-2-enoyl-CoA  (cytosol)
   Genes: WP_002515985.1
   MetaNetX MNXR1871

74. 2-Methylprop-2-enoyl-CoA (2-Methylbut-2-enoyl-CoA) (ECOAH9), EC 4.2.1.17
   2-methylcrotonoyl-CoA(4-) + Water <=> (2S,3S)-3-hydroxy-2-methylbutanoyl-CoA(4-)  (cytosol)
   Genes: WP_002515985.1
   MetaNetX MNXR1873

75. Fatty-Acid- Coenzyme A Ligase (Tetradecanoate) (FACOAL140i), EC 6.2.1.3
   ATP + Coenzyme A + tetradecanoate (n-C14:0) => AMP + Diphosphate + Tetradecanoyl-CoA (n-C14:0CoA)  (cytosol)
   Genes: HMPREF9580_RS11100 or HMPREF9580_RS10155 or HMPREF9580_RS06985

76. C160 Fatty Acid Activation (FACOAL160i), EC 6.2.1.3
   ATP + Coenzyme A + Hexadecanoate (n-C16:0) => AMP + Palmitoyl-CoA (n-C16:0CoA) + Diphosphate  (cytosol)
   Genes: HMPREF9580_RS06985 or HMPREF9580_RS11100 or HMPREF9580_RS10155

77. Fatty-Acid- Coenzyme A Ligase (Hexadecenoate) (FACOAL161)
   ATP + Coenzyme A + Hexadecenoate (n-C16:1) <=> AMP + Hexadecenoyl-CoA (n-C16:1CoA) + Diphosphate  (cytosol)
   Genes: HMPREF9580_RS06985 or HMPREF9580_RS10155 or HMPREF9580_RS11100
   MetaNetX MNXR99156

78. C180 Fatty Acid Activation (FACOAL180i), EC 6.2.1.3
   ATP + Coenzyme A + octadecanoate (n-C18:0) => AMP + Diphosphate + Stearoyl-CoA (n-C18:0CoA)  (cytosol)
   Genes: HMPREF9580_RS06985 or HMPREF9580_RS11100 or HMPREF9580_RS10155

79. C181 Fatty Acid Activation (FACOAL181i), EC 6.2.1.3
   ATP + Coenzyme A + octadecenoate (n-C18:1) => AMP + Octadecenoyl-CoA (n-C18:1CoA) + Diphosphate  (cytosol)
   Genes: HMPREF9580_RS06985 or HMPREF9580_RS11100 or HMPREF9580_RS10155

80. fatty-acid--CoA ligase (ANTEISO15) (FACOALAI15), EC 6.2.1.3
   ATP + Coenzyme A + Fatty acid (Anteiso-C15:0) <=> fa4coa,Anteiso-C15:0 CoA Anteisopentadecanoyl-CoA + AMP + Diphosphate  (cytosol)
   Genes: HMPREF9580_RS06985 or HMPREF9580_RS10155 or HMPREF9580_RS11100
   MetaNetX MNXR27602

81. fatty-acid--CoA ligase (ANTEISO17) (FACOALAI17), EC 6.2.1.3
   ATP + Coenzyme A + Fatty acid (Anteiso-C17:0) <=> fa12coa,Anteiso-C17:0 CoA Anteisoheptadecanoyl-CoA + AMP + Diphosphate  (cytosol)
   Genes: HMPREF9580_RS06985 or HMPREF9580_RS10155 or HMPREF9580_RS11100
   MetaNetX MNXR27605

82. fatty-acid--CoA ligase (ISO14) (FACOALI14), EC 6.2.1.3
   ATP + Coenzyme A + Fatty acid (Iso-C14:0) <=> AMP + fa1coa,Iso-C14:0 CoA Isotetradecanoyl-CoA + Diphosphate  (cytosol)
   Genes: HMPREF9580_RS10155 or HMPREF9580_RS11100 or HMPREF9580_RS06985
   MetaNetX MNXR27601

83. fatty-acid--CoA ligase (ISO15) (FACOALI15), EC 6.2.1.3
   ATP + Coenzyme A + Fatty acid (Iso-C15:0) <=> AMP + fa3coa,Iso-C15:0 CoA Isopentadecanoyl-CoA + Diphosphate  (cytosol)
   Genes: HMPREF9580_RS06985 or HMPREF9580_RS10155 or HMPREF9580_RS11100
   MetaNetX MNXR27603

84. fatty-acid--CoA ligase (ISO16) (FACOALI16), EC 6.2.1.3
   ATP + Coenzyme A + Fatty acid (iso-C16:0) <=> AMP + fa6coa,Iso-C16:0 CoA Isohexadecanoyl-CoA + Diphosphate  (cytosol)
   Genes: HMPREF9580_RS06985 or HMPREF9580_RS10155 or HMPREF9580_RS11100
   MetaNetX MNXR27604

85. fatty-acid--CoA ligase (ISO17) (FACOALI17), EC 6.2.1.3
   ATP + Coenzyme A + Fatty acid (Iso-C17:0) <=> AMP + fa11coa, Iso-C17:0 CoA Isoheptadecanoyl-CoA + Diphosphate  (cytosol)
   Genes: HMPREF9580_RS11100 or HMPREF9580_RS10155 or HMPREF9580_RS06985
   MetaNetX MNXR27606

86. beta-ketoacyl-ACP synthase (KAS14), EC 2.3.1.41
   Acetyl-ACP + proton + Malonyl-[acyl-carrier protein] => acyl carrier protein + Acetoacetyl-ACP + Carbon dioxide  (cytosol)
   Genes: HMPREF9580_RS05480 and HMPREF9580_RS05490
   MetaNetX MNXR83172

87. 3-oxoacyl-[acyl-carrier-protein] reductase (n-C4:0) (3OAR40), EC 1.1.1.100
   Acetoacetyl-ACP + proton + Nicotinamide adenine dinucleotide phosphate - reduced <=> (3R)-3-Hydroxyacyl-[acyl-carrier protein] + Nicotinamide adenine dinucleotide phosphate  (cytosol)
   Genes: HMPREF9580_RS07305 or HMPREF9580_RS02350 or HMPREF9580_RS10665
   MetaNetX MNXR74285

88. 3-hydroxyacyl-[acyl-carrier-protein] dehydratase (n-C4:0) (3HAD40), EC 4.2.1.59
   (3R)-3-Hydroxyacyl-[acyl-carrier protein] => But-2-enoyl-[acyl-carrier protein] + Water  (cytosol)
   MetaNetX MNXR71008

89. enoyl-[acyl-carrier-protein] reductase (NADH) (n-C4:0) (EAR40x), EC 1.3.1.9
   But-2-enoyl-[acyl-carrier protein] + proton + Nicotinamide adenine dinucleotide - reduced => Butyryl-ACP (n-C4:0ACP) + Nicotinamide adenine dinucleotide  (cytosol)
   Genes: HMPREF9580_RS07310

90. 3-oxoacyl-[acyl-carrier-protein] synthase (n-C6:0) (3OAS60), EC 2.3.1.41
   Butyryl-ACP (n-C4:0ACP) + proton + Malonyl-[acyl-carrier protein] => 3-Oxohexanoyl-[acyl-carrier protein] + acyl carrier protein + Carbon dioxide  (cytosol)
   Genes: HMPREF9580_RS05490 and HMPREF9580_RS05480
   MetaNetX MNXR81385

91. 3-oxoacyl-[acyl-carrier-protein] reductase (n-C6:0) (3OAR60), EC 1.1.1.100
   3-Oxohexanoyl-[acyl-carrier protein] + proton + Nicotinamide adenine dinucleotide phosphate - reduced <=> (R)-3-Hydroxyhexanoyl-[acyl-carrier protein] + Nicotinamide adenine dinucleotide phosphate  (cytosol)
   Genes: HMPREF9580_RS02350 or HMPREF9580_RS07305 or HMPREF9580_RS10665
   MetaNetX MNXR68190

92. 3-hydroxyacyl-[acyl-carrier-protein] dehydratase (n-C6:0) (3HAD60), EC 4.2.1.59
   (R)-3-Hydroxyhexanoyl-[acyl-carrier protein] => Water + trans-Hex-2-enoyl-[acyl-carrier protein]  (cytosol)
   MetaNetX MNXR68177

93. enoyl-[acyl-carrier-protein] reductase (NADH) (n-C6:0) (EAR60x), EC 1.3.1.9
   proton + Nicotinamide adenine dinucleotide - reduced + trans-Hex-2-enoyl-[acyl-carrier protein] => Hexanoyl-ACP (n-C6:0ACP) + Nicotinamide adenine dinucleotide  (cytosol)
   Genes: HMPREF9580_RS07310
   MetaNetX MNXR68780

94. 3-oxoacyl-[acyl-carrier-protein] synthase (n-C8:0) (3OAS80), EC 2.3.1.41
   proton + Hexanoyl-ACP (n-C6:0ACP) + Malonyl-[acyl-carrier protein] => 3-Oxooctanoyl-[acyl-carrier protein] + acyl carrier protein + Carbon dioxide  (cytosol)
   Genes: HMPREF9580_RS05480 and HMPREF9580_RS05490
   MetaNetX MNXR81386

95. 3-oxoacyl-[acyl-carrier-protein] reductase (n-C8:0) (3OAR80), EC 1.1.1.100
   3-Oxooctanoyl-[acyl-carrier protein] + proton + Nicotinamide adenine dinucleotide phosphate - reduced <=> (R)-3-Hydroxyoctanoyl-[acyl-carrier protein] + Nicotinamide adenine dinucleotide phosphate  (cytosol)
   Genes: HMPREF9580_RS07305 or HMPREF9580_RS02350 or HMPREF9580_RS10665
   MetaNetX MNXR68191

96. 3-hydroxyacyl-[acyl-carrier-protein] dehydratase (n-C8:0) (3HAD80), EC 4.2.1.59
   (R)-3-Hydroxyoctanoyl-[acyl-carrier protein] => Water + trans-Oct-2-enoyl-[acyl-carrier protein]  (cytosol)
   MetaNetX MNXR68178

97. enoyl-[acyl-carrier-protein] reductase (NADH) (n-C8:0) (EAR80x), EC 1.3.1.9
   proton + Nicotinamide adenine dinucleotide - reduced + trans-Oct-2-enoyl-[acyl-carrier protein] => Nicotinamide adenine dinucleotide + Octanoyl-ACP (n-C8:0ACP)  (cytosol)
   Genes: HMPREF9580_RS07310
   MetaNetX MNXR68782

98. 3-oxoacyl-[acyl-carrier-protein] synthase (n-C10:0) (3OAS100), EC 2.3.1.41
   proton + Malonyl-[acyl-carrier protein] + Octanoyl-ACP (n-C8:0ACP) => 3-Oxodecanoyl-[acyl-carrier protein] + acyl carrier protein + Carbon dioxide  (cytosol)
   Genes: HMPREF9580_RS05480 and HMPREF9580_RS05490
   MetaNetX MNXR81380

99. 3-oxoacyl-[acyl-carrier-protein] reductase (n-C10:0) (3OAR100), EC 1.1.1.100
   3-Oxodecanoyl-[acyl-carrier protein] + proton + Nicotinamide adenine dinucleotide phosphate - reduced <=> (R)-3-Hydroxydecanoyl-[acyl-carrier protein] + Nicotinamide adenine dinucleotide phosphate  (cytosol)
   Genes: HMPREF9580_RS07305 or HMPREF9580_RS02350 or HMPREF9580_RS10665
   MetaNetX MNXR68183

100. 3-hydroxyacyl-[acyl-carrier-protein] dehydratase (n-C10:0) (3HAD100), EC 4.2.1.59
   (R)-3-Hydroxydecanoyl-[acyl-carrier protein] => Water + trans-Dec-2-enoyl-[acyl-carrier protein]  (cytosol)
   MetaNetX MNXR68167

101. enoyl-[acyl-carrier-protein] reductase (NADH) (n-C10:0) (EAR100x), EC 1.3.1.9
   proton + Nicotinamide adenine dinucleotide - reduced + trans-Dec-2-enoyl-[acyl-carrier protein] => Decanoyl-ACP (n-C10:0ACP) + Nicotinamide adenine dinucleotide  (cytosol)
   Genes: HMPREF9580_RS07310
   MetaNetX MNXR68768

102. 3-oxoacyl-[acyl-carrier-protein] synthase (n-C12:0) (3OAS120), EC 2.3.1.41
   Decanoyl-ACP (n-C10:0ACP) + proton + Malonyl-[acyl-carrier protein] => 3-Oxododecanoyl-[acyl-carrier protein] + acyl carrier protein + Carbon dioxide  (cytosol)
   Genes: HMPREF9580_RS05490 and HMPREF9580_RS05480
   MetaNetX MNXR81381

103. 3-oxoacyl-[acyl-carrier-protein] reductase (n-C12:0) (3OAR120), EC 1.1.1.100
   3-Oxododecanoyl-[acyl-carrier protein] + proton + Nicotinamide adenine dinucleotide phosphate - reduced <=> (R)-3-Hydroxydodecanoyl-[acyl-carrier protein] + Nicotinamide adenine dinucleotide phosphate  (cytosol)
   Genes: HMPREF9580_RS07305 or HMPREF9580_RS02350 or HMPREF9580_RS10665
   MetaNetX MNXR68184

104. 3-hydroxyacyl-[acyl-carrier-protein] dehydratase (n-C12:0) (3HAD120), EC 4.2.1.59
   (R)-3-Hydroxydodecanoyl-[acyl-carrier protein] => Water + trans-Dodec-2-enoyl-[acyl-carrier protein]  (cytosol)
   MetaNetX MNXR68168

105. enoyl-[acyl-carrier-protein] reductase (NADH) (n-C12:0) (EAR120x), EC 1.3.1.9
   proton + Nicotinamide adenine dinucleotide - reduced + trans-Dodec-2-enoyl-[acyl-carrier protein] => Dodecanoyl-ACP (n-C12:0ACP) + Nicotinamide adenine dinucleotide  (cytosol)
   Genes: HMPREF9580_RS07310
   MetaNetX MNXR68770

106. 3-oxoacyl-[acyl-carrier-protein] synthase (n-C14:0) (3OAS140), EC 2.3.1.41
   Dodecanoyl-ACP (n-C12:0ACP) + proton + Malonyl-[acyl-carrier protein] => 3-Oxotetradecanoyl-[acyl-carrier protein] + acyl carrier protein + Carbon dioxide  (cytosol)
   Genes: HMPREF9580_RS05480 and HMPREF9580_RS05490
   MetaNetX MNXR81382

107. 3-oxoacyl-[acyl-carrier-protein] reductase (n-C14:0) (3OAR140), EC 1.1.1.100
   3-Oxotetradecanoyl-[acyl-carrier protein] + proton + Nicotinamide adenine dinucleotide phosphate - reduced <=> (R)-3-Hydroxytetradecanoyl-[acyl-carrier protein] + Nicotinamide adenine dinucleotide phosphate  (cytosol)
   Genes: HMPREF9580_RS10665 or HMPREF9580_RS02350 or HMPREF9580_RS07305
   MetaNetX MNXR68185

108. 3-hydroxyacyl-[acyl-carrier-protein] dehydratase (n-C14:0) (3HAD140), EC 4.2.1.59
   (R)-3-Hydroxytetradecanoyl-[acyl-carrier protein] => Water + trans-Tetradec-2-enoyl-[acyl-carrier protein]  (cytosol)
   MetaNetX MNXR68170

109. enoyl-[acyl-carrier-protein] reductase (NADH) (n-C14:0) (EAR140x), EC 1.3.1.9
   proton + Nicotinamide adenine dinucleotide - reduced + trans-Tetradec-2-enoyl-[acyl-carrier protein] => Myristoyl-ACP (n-C14:0ACP) + Nicotinamide adenine dinucleotide  (cytosol)
   Genes: HMPREF9580_RS07310
   MetaNetX MNXR68773

110. 3-oxoacyl-[acyl-carrier-protein] synthase (n-C16:0) (3OAS160), EC 2.3.1.41
   proton + Malonyl-[acyl-carrier protein] + Myristoyl-ACP (n-C14:0ACP) => 3-Oxohexadecanoyl-[acyl-carrier protein] + acyl carrier protein + Carbon dioxide  (cytosol)
   Genes: HMPREF9580_RS05490 and HMPREF9580_RS05480
   MetaNetX MNXR81383

111. 3-oxoacyl-[acyl-carrier-protein] reductase (n-C16:0) (3OAR160), EC 1.1.1.100
   3-Oxohexadecanoyl-[acyl-carrier protein] + proton + Nicotinamide adenine dinucleotide phosphate - reduced <=> R-3-hydroxypalmitoyl-[acyl-carrier protein] + Nicotinamide adenine dinucleotide phosphate  (cytosol)
   Genes: HMPREF9580_RS02350 or HMPREF9580_RS07305 or HMPREF9580_RS10665
   MetaNetX MNXR68186

112. 3-hydroxyacyl-[acyl-carrier-protein] dehydratase (n-C16:0) (3HAD160), EC 4.2.1.59
   R-3-hydroxypalmitoyl-[acyl-carrier protein] => Water + trans-Hexadec-2-enoyl-[acyl-carrier protein]  (cytosol)
   MetaNetX MNXR68172

113. enoyl-[acyl-carrier-protein] reductase (NADH) (n-C16:0) (EAR160x), EC 1.3.1.9
   proton + Nicotinamide adenine dinucleotide - reduced + trans-Hexadec-2-enoyl-[acyl-carrier protein] => Nicotinamide adenine dinucleotide + Palmitoyl-ACP (n-C16:0ACP)  (cytosol)
   Genes: HMPREF9580_RS07310
   MetaNetX MNXR74372

114. 3-oxoacyl-[acyl-carrier-protein] synthase (n-C18:0) (3OAS180), EC 2.3.1.41
   proton + Malonyl-[acyl-carrier protein] + Palmitoyl-ACP (n-C16:0ACP) => 3-Oxooctadecanoyl-[acyl-carrier protein] + acyl carrier protein + Carbon dioxide  (cytosol)
   Genes: HMPREF9580_RS05490 and HMPREF9580_RS05480
   MetaNetX MNXR79893

115. 3-oxoacyl-[acyl-carrier-protein] reductase (n-C18:0) (3OAR180), EC 1.1.1.100
   3-Oxooctadecanoyl-[acyl-carrier protein] + proton + Nicotinamide adenine dinucleotide phosphate - reduced <=> (R)-3-Hydroxyoctadecanoyl-[acyl-carrier protein] + Nicotinamide adenine dinucleotide phosphate  (cytosol)
   Genes: HMPREF9580_RS02350 or HMPREF9580_RS07305 or HMPREF9580_RS10665
   MetaNetX MNXR27735

116. 3-hydroxyacyl-[acyl-carrier-protein] dehydratase (n-C18:0) (3HAD180), EC 4.2.1.59
   (R)-3-Hydroxyoctadecanoyl-[acyl-carrier protein] => Water + trans-octadec-2-enoyl-[acyl-carrier protein]  (cytosol)
   MetaNetX MNXR27736

117. enoyl-[acyl-carrier-protein] reductase (NADH) (n-C18:0) (EAR180x), EC 1.3.1.9
   proton + Nicotinamide adenine dinucleotide - reduced + trans-octadec-2-enoyl-[acyl-carrier protein] => Nicotinamide adenine dinucleotide + Octadecanoyl-ACP (n-C18:0ACP)  (cytosol)
   Genes: HMPREF9580_RS07310
   MetaNetX MNXR27738

Genes: HMPREF9580_RS07305, HMPREF9580_RS02350, HMPREF9580_RS10665, HMPREF9580_RS05480, HMPREF9580_RS05490, HMPREF9580_RS07310, WP_002515985.1, HMPREF9580_RS11100, HMPREF9580_RS10155, HMPREF9580_RS06985